A KEGG organism pathway
Organism: Pseudomonas aeruginosa MTB-1 (Prokaryotes > Bacteria > other Gammaproteobacteria > Pseudomonas)
The steps and any description are KEGG's general ones. This genome's genes are matched to them by orthology.

Reaction sequence 1:
(1) D-Glucose 1-phosphate => dTDP-glucose. dTTP + D-Glucose 1-phosphate <=> Diphosphate + dTDP-glucose (R02328, EC 2.7.7.24). Catalysed by glucose-1-phosphate thymidylyltransferase: U769_28455.
(2) dTDP-glucose => dTDP-4-oxo-6-deoxy-D-glucose. dTDP-glucose <=> dTDP-4-oxo-6-deoxy-D-glucose + H2O (R06513, EC 4.2.1.46). Catalysed by dTDP-glucose 4,6-dehydratase: U769_28445.
(3) dTDP-4-oxo-6-deoxy-D-glucose <=> dTDP-4-dehydro-beta-L-rhamnose (R06514, EC 5.1.3.13). Catalysed by dTDP-4-dehydrorhamnose 3,5-epimerase: U769_28460.
(4) dTDP-4-dehydro-beta-L-rhamnose => dTDP-L-rhamnose. dTDP-L-rhamnose + NADP+ <=> dTDP-4-dehydro-beta-L-rhamnose + NADPH + H+ (R02777, EC 1.1.1.133). Catalysed by dTDP-4-dehydrorhamnose reductase: U769_04495, U769_28450.

Further reactions:
* D-Glucose 1-phosphate <=> D-Glucose 6-phosphate (R08639, EC 5.4.2.2). Catalysed by phosphomannomutase / phosphoglucomutase: U769_29265.
* 1D-myo-Inositol 3-phosphate => myo-Inositol. 1D-myo-Inositol 3-phosphate + H2O <=> myo-Inositol + Orthophosphate (R01187, EC 3.1.3.25). Catalysed by myo-inositol-1(or 4)-monophosphatase: U769_05780.
* D-Glucose => D-Glucose 6-phosphate. ATP + D-Glucose <=> ADP + D-Glucose 6-phosphate (R00299, EC 2.7.1.2). Catalysed by glucokinase: U769_08950.

Compounds on the reference map, across all species:
D-Glucose; D-Glucose 6-phosphate; D-Glucose 1-phosphate; myo-Inositol; Streptomycin; dTDP-4-dehydro-beta-L-rhamnose; 2,4,6/3,5-Pentahydroxycyclohexanone; dTDP-glucose; Streptidine 6-phosphate; Streptomycin 6-phosphate; 1-Amino-1-deoxy-scyllo-inositol; Dihydrostreptomycin 6-phosphate; 1-Amino-1-deoxy-scyllo-inositol 4-phosphate; 1-Guanidino-1-deoxy-scyllo-inositol 4-phosphate; 1D-1-Guanidino-3-amino-1,3-dideoxy-scyllo-inositol; dTDP-L-rhamnose; dTDP-L-dihydrostreptose; 1D-myo-Inositol 3-phosphate; 1-Guanidino-1-deoxy-scyllo-inositol; 1D-1-Guanidino-1-deoxy-3-dehydro-scyllo-inositol; O-(1->4)-alpha-L-Dihydrostreptosyl-streptidine 6-phosphate; NDP-N-methyl-L-glucosamine; N1-Amidinostreptamine 6-phosphate; dTDP-4-oxo-6-deoxy-D-glucose

Name of this pathway: Streptomycin biosynthesis - Pseudomonas aeruginosa MTB-1
KEGG pathway paem00521
Class: Metabolism > Biosynthesis of other secondary metabolites

Streptomycin is an aminocyclitol-aminoglycoside antibiotic produced by Streptomyces griseus. Streptomycin consists of aminocyclitol (streptidine), 6-deoxyhexose (streptose), and N-methyl-L-glucosamine moieties, which are formed by independent biosynthetic pathways. All of the moieties are derived from D-glucose. The streptidine moiety is synthesized via myo-inositol, which is then oxidized at C-1 and transaminated to give scyllo-inosamine. After phosphorylation, the compound is transamidinated by arginine. The same procedure is repeated at the C-3 position. The streptose moiety is made from D-glucose via a dTDP-glucose pathway. The exact biosynthetic route for the N-methyl-L-glucosamine moiety is unknown, though the biosynthetic gene cluster have been proposed.

Modules complete in this genome:
* dTDP-L-Rha biosynthesis, Glc-1P => dTDP-L-Rha (M00793)

Related pathways:
* Polyketide sugar unit biosynthesis
